Path2Models BMID000000140953: Benzoate degradation
Organism: Ralstonia solanacearum CFBP2957
19 reactions and 31 genes.
The model assigns no subsystems; reactions are grouped by the KEGG pathway of their KEGG reaction, so a group may be only a fragment of its pathway. Arrows are two-way because the pipeline did not curate directions.

reaction | equation | compartment | EC | gene rule | PMID
MNXR1863_i: (S)-3-Hydroxybutanoyl-CoA hydro-lyase | H2O + crotonoyl-CoA(4-) <-> (S)-3-hydroxybutanoyl-CoA(4-) | intracellular | 4.2.1.-, 4.2.1.116, 4.2.1.17, 4.2.1.55 | RCFBP_10586 or RCFBP_21187 | -
MNXR5688_i: (S)-3-Hydroxybutanoyl-CoA:NADP+ oxidoreductase | H(+) + acetoacetyl-CoA(4-) + NADPH <-> (S)-3-hydroxybutanoyl-CoA(4-) + NADP(+) | intracellular | 1.1.1.157, 1.1.1.35 | RCFBP_11371 or RCFBP_21250 or RCFBP_11768 or RCFBP_21010 | -
MNXR230_i: 4-hydroxybenzoate,NADPH:oxygen oxidoreductase (3-hydroxylating) | H2O + 3,4-dihydroxybenzoate + NADP(+) <-> H(+) + 4-hydroxybenzoate + dioxygen + NADPH | intracellular | 1.14.13.2, 1.14.13.33 | RCFBP_11150 | -
MNXR14769_i: 4-hydroxybenzoate,NADH:oxygen oxidoreductase (3-hydroxylating) | H2O + 3,4-dihydroxybenzoate + NAD(+) <-> H(+) + NADH(2-) + 4-hydroxybenzoate + dioxygen | intracellular | 1.14.13.33 | RCFBP_11150 | -
MNXR7517_i: benzene,NADH:oxygene 1,2-oxidoreductase | H(+) + NADH(2-) + benzene + dioxygen <-> cis-1,2-dihydrobenzene-1,2-diol + NAD(+) | intracellular | 1.14.12.3 | RCFBP_20191 or RCFBP_20194 | -
MNXR989_i: (1R,6S)-1,6-dihydroxycyclohexa-2,4-diene-1-carboxylate:NAD+ oxidoreductase (decarboxylating) | NADH(2-) + CO(2) + catechol <-> (1R,6S)-1,6-dihydroxycyclohexa-2,4-diene-1-carboxylate + NAD(+) | intracellular | 1.3.1.25 | RCFBP_11859 | -
MNXR986_i: R05621 | H(+) + NADH(2-) + benzoate + dioxygen <-> (1R,6S)-1,6-dihydroxycyclohexa-2,4-diene-1-carboxylate + NAD(+) | intracellular | 1.14.12.10 | RCFBP_11860 or RCFBP_11861 or RCFBP_11862 | -
MNXR16233_i: R05622 | H(+) + benzoate + dioxygen + NADPH <-> (1R,6S)-1,6-dihydroxycyclohexa-2,4-diene-1-carboxylate + NADP(+) | intracellular | 1.14.12.10 | RCFBP_11860 or RCFBP_11861 or RCFBP_11862 | -
MNXR4119_i: Protocatechuate:oxygen 3,4-oxidoreductase (decyclizing) | 2 H(+) + 3-carboxy-cis,cis-muconate(3-) <-> 3,4-dihydroxybenzoate + dioxygen | intracellular | 1.13.11.3 | RCFBP_11907 or RCFBP_11908 | -
MNXR1048_i: Catechol:oxygen 1,2-oxidoreductase(decyclizing) | 2 H(+) + cis,cis-muconate <-> catechol + dioxygen | intracellular | 1.13.11.1 | RCFBP_11863 | -
MNXR341_i: Acetyl-CoA:acetyl-CoA C-acetyltransferase | CoA + acetoacetyl-CoA(4-) <-> 2 acetyl-CoA(4-) | intracellular | 2.3.1.16, 2.3.1.9 | RCFBP_11640 or RCFBP_11645 or RCFBP_11770 or RCFBP_21217 | -
MNXR209_i: Succinyl-CoA:acetyl-CoA C-acyltransferase | CoA + 3-oxoadipyl-CoA(5-) <-> acetyl-CoA(4-) + succinyl-CoA(5-) | intracellular | 2.3.1.-, 2.3.1.16, 2.3.1.174 | RCFBP_21009 | -
MNXR184_i: Succinyl-CoA:3-oxoadipate CoA-transferase | 3-oxoadipate + succinyl-CoA(5-) <-> 3-oxoadipyl-CoA(5-) + succinate(2-) | intracellular | 2.8.3.6 | RCFBP_11141 or RCFBP_11142 | -
MNXR3655_i: 2-Carboxy-2,5-dihydro-5-oxofuran-2-acetate lyase (decyclizing) | H(+) + 3-carboxy-cis,cis-muconate(3-) <-> 2-(carboxylatomethyl)-5-oxo-2,5-dihydro-2-furoate(2-) | intracellular | 5.5.1.2 | RCFBP_11144 | -
MNXR228_i: 4-Carboxymuconolactone carboxy-lyase | H(+) + 2-(carboxylatomethyl)-5-oxo-2,5-dihydro-2-furoate(2-) <-> CO(2) + 5-oxo-4,5-dihydro-2-furylacetate | intracellular | 4.1.1.44 | RCFBP_11121 or RCFBP_11146 | -
MNXR4008_i: 4-carboxymethylbut-3-en-4-olide enol-lactonohydrolase | H2O + 5-oxo-4,5-dihydro-2-furylacetate <-> H(+) + 3-oxoadipate | intracellular | 3.1.1.24 | RCFBP_11145 or RCFBP_21193 | -
MNXR3657_i: 5-oxo-2,5-dihydrofuran-2-acetate delta3-delat2-isomerase | 5-oxo-2,5-dihydro-2-furylacetate <-> 5-oxo-4,5-dihydro-2-furylacetate | intracellular | 5.3.3.4 | RCFBP_11864 | -
MNXR3656_i: 2,5-Dihydro-5-oxofuran-2-acetate lyase (decyclizing) | H(+) + cis,cis-muconate <-> 5-oxo-2,5-dihydro-2-furylacetate | intracellular | 5.5.1.1 | RCFBP_11865 | -
MNXR59574_i: R03966 | (3E)-2-oxohex-3-enedioate <-> (3E)-2-oxohex-3-enedioate | intracellular | 5.3.2.-, 5.3.2.6 | RCFBP_20608 | -